AGORA2 Escherichia coli P0301867 13: Glycolysis/gluconeogenesis
Organism: Escherichia coli P0301867 13
33 reactions and 41 genes.

reaction | equation | compartment | EC | gene rule | PMID
6-phospho-beta-glucosidase | H2O + Salicin 6-phosphate => 2-(Hydroxymethyl)phenol + D-Glucose 6-phosphate | cytosol | 3.2.1.86 | ECP030186713_RS08910 or ECP030186713_RS21440 or ECP030186713_RS16190 | -
alpha-D-Glucose 6-phosphate ketol-isomerase | D-Glucose 6-phosphate <=> beta-D-glucose 6-phosphate | cytosol | 5.3.1.9 | ECP030186713_RS23210 | -
beta-D-Glucose 6-phosphate ketol-isomerase | beta-D-glucose 6-phosphate <=> D-Fructose 6-phosphate | cytosol | 5.3.1.9 | ECP030186713_RS23210 | -
Phosphofructokinase | ATP + D-Fructose 6-phosphate => ADP + D-Fructose 1,6-bisphosphate + H+ | cytosol | 2.7.1.11 | 1125642.3.1977_23.peg or 1125642.3.4496_22.peg | -
Fructose-Bisphosphate Aldolase | D-Fructose 1,6-bisphosphate <=> Dihydroxyacetone phosphate + Glyceraldehyde 3-phosphate | cytosol | 4.1.2.13 | 1125642.3.2378_4.peg or 1125642.3.3224_5.peg | -
Triose-Phosphate Isomerase | Dihydroxyacetone phosphate <=> Glyceraldehyde 3-phosphate | cytosol | 5.3.1.1 | 1125642.3.4500_45.peg | -
Glyceraldehyde-3-Phosphate Dehydrogenase | Glyceraldehyde 3-phosphate + NAD+ + phosphate <=> 3-Phospho-D-glyceroyl phosphate + H+ + NADH | cytosol | 1.2.1.12, 1.2.1.59 | 1125642.3.1629_11.peg | -
Acylphosphatase | 3-Phospho-D-glyceroyl phosphate + H2O => 3-Phospho-D-glycerate + H+ + phosphate | cytosol | 3.6.1.7 | ECP030186713_RS06035 | -
Phosphoglycerate Kinase | 3-Phospho-D-glycerate + ATP <=> 3-Phospho-D-glyceroyl phosphate + ADP | cytosol | 2.7.2.3 | 1125642.3.3225_30.peg | -
Phosphoglycerate Mutase | D-Glycerate 2-phosphate <=> 3-Phospho-D-glycerate | cytosol | 5.4.2.1, 5.4.2.11, 5.4.2.12 | 1125642.3.56_33.peg or 1125642.3.929_33.peg | -
Fructose-Bisphosphatase | D-Fructose 1,6-bisphosphate + H2O => D-Fructose 6-phosphate + phosphate | cytosol | 3.1.3.11 | 1125642.3.3229_10.peg or 1125642.3.4506_10.peg or 1125642.3.4856_8.peg | -
Glucose-6-Phosphate Isomerase | D-Glucose 6-phosphate <=> D-Fructose 6-phosphate | cytosol | 5.3.1.9 | 1125642.3.4607_27.peg | -
phosphoglucomutase | beta D-Glucose 1-phosphate <=> beta-D-glucose 6-phosphate | cytosol | 5.4.2.2 | ECP030186713_RS07965 | -
Phosphoglucomutase | D-Glucose 1-phosphate <=> D-Glucose 6-phosphate | cytosol | 5.4.2.2, 5.4.2.5, 5.4.2.8 | ECP030186713_RS04030 | -
Salicin 6 phosphate glucohydrolase | H2O + Salicin 6-phosphate => 2-(Hydroxymethyl)phenol + beta-D-glucose 6-phosphate | cytosol | 3.2.1.86 | ECP030186713_RS15140 or (ECP030186713_RS16190 or ECP030186713_RS21440 or ECP030186713_RS08910) | -
Arbutin 6-phosphate glucohydrolase | Arbutin 6-phosphate + H2O => D-Glucose 6-phosphate + Hydroquinone | cytosol | 3.2.1.86 | ECP030186713_RS21440 or ECP030186713_RS16190 or ECP030186713_RS08910 | -
Arbutin 6-phosphate glucohydrolase | Arbutin 6-phosphate + H2O => beta-D-glucose 6-phosphate + Hydroquinone | cytosol | 3.2.1.86 | ECP030186713_RS15140 or (ECP030186713_RS08910 or ECP030186713_RS21440 or ECP030186713_RS16190) | -
Acetyl Coenzyme A Synthetase | Acetate + ATP + CoA => Acetyl-CoA + AMP + Diphosphate | cytosol | 6.2.1.1 | ECP030186713_RS23455 | -
pyruvate dehydrogenase (dihydrolipoamide) reversible | S-Acetyldihydrolipoamide + CoA <=> Acetyl-CoA + dihydrolipoamide | cytosol | 2.3.1.12 | ECP030186713_RS00930 | -
pyruvate dehydrogenase (dihydrolipoamide dehydrogenase) | dihydrolipoamide + NAD+ => H+ + lipoamide + NADH | cytosol | 1.8.1.4 | ECP030186713_RS00935 or ECP030186713_RS00935 or ECP030186713_RS02080 | -
alcohol dehydrogenase (ethanol) | Ethanol + NAD+ <=> Acetaldehyde + H+ + NADH | cytosol | 1.1.1.1, 1.1.1.71 | ECP030186713_RS28920 or ECP030186713_RS02265 or ECP030186713_RS20540 or ECP030186713_RS07340 or ECP030186713_RS29980 | -
6-phospho-beta-glucosidase | 6-Phospho-beta-D-glucosyl-(1,4)-D-glucose + H2O => D-Glucose 6-phosphate + D-glucose | cytosol | 3.2.1.86 | ECP030186713_RS21440 or ECP030186713_RS16190 or ECP030186713_RS08910 | -
aldose 1-epimerase (glucose), reversible | beta D-glucose <=> D-glucose | cytosol | 5.1.3.3 | ECP030186713_RS04810 | -
Hexokinase (D-Glucose:ATP) | ATP + D-glucose => ADP + D-Glucose 6-phosphate + H+ | cytosol | 2.7.1.1, 2.7.1.2 | ECP030186713_RS13555 | -
Enolase | D-Glycerate 2-phosphate <=> H2O + Phosphoenolpyruvate | cytosol | 4.2.1.11 | 1125642.3.3060_3.peg | -
Pyruvate Kinase | ADP + H+ + Phosphoenolpyruvate => ATP + Pyruvate | cytosol | 2.7.1.40 | 1125642.3.1929_36.peg or 1125642.3.2117_36.peg | -
L-Lactate Dehydrogenase | L-lactate + NAD+ <=> H+ + NADH + Pyruvate | cytosol | 1.1.1.27 | ECP030186713_RS20650 | -
phosphoenolpyruvate synthase | ATP + H2O + Pyruvate => AMP + 2 H+ + Phosphoenolpyruvate + phosphate | cytosol | 2.7.9.2 | ECP030186713_RS09955 | -
fructose-1-phosphate kinase | ATP + D-Fructose 1-phosphate => ADP + D-Fructose 1,6-bisphosphate + H+ | cytosol | 2.7.1.56 | unknown gene and ECP030186713_RS12425 | -
Glucose-1-phosphatase, irreversible | D-Glucose 1-phosphate + H2O => D-glucose + phosphate | cytosol | - | ECP030186713_RS06210 | -
glucose-1-phosphate adenylyltransferase | ATP + D-Glucose 1-phosphate + H+ => ADP alpha-D-glucoside(2-) + Diphosphate | cytosol | 2.7.7.27 | ECP030186713_RS19630 and unknown gene | -
ATPD-glucose 6-phosphotransferase | ATP + beta D-glucose => ADP + beta-D-glucose 6-phosphate + H+ | cytosol | 2.7.1.1 | ECP030186713_RS13555 | -
Phosphofructokinase | ATP + D-Tagatose 6-phosphate => ADP + H+ + D-Tagatose 1,6-biphosphate | cytosol | 2.7.1.11 | (ECP030186713_RS12425 and unknown gene) or ECP030186713_RS22615 | -